Pathway: Nicotinate and nicotinamide metabolism - Xylella fastidiosa 9a5c
KEGG pathway xfa00760
Organism: Xylella fastidiosa 9a5c (Prokaryotes > Bacteria > other Gammaproteobacteria > Xylella)
Projected from a reference pathway through KEGG orthologs, so not all of it need apply to this organism.
Class: Metabolism > Metabolism of cofactors and vitamins

NAD biosynthesis, aspartate => quinolinate => NAD (module M00115, complete in this genome):
Step 1: L-Aspartate => Iminoaspartate. L-Aspartate + Oxygen <=> Iminoaspartate + Hydrogen peroxide (R00481, EC 1.4.3.16). Catalysed by L-aspartate oxidase: XF_1924.
Step 2: Iminoaspartate => Quinolinate. Quinolinate + 2 H2O + Orthophosphate <=> Iminoaspartate + Glycerone phosphate (R04292, EC 2.5.1.72). Catalysed by quinolinate synthase: XF_1923.
Step 3: Quinolinate => Nicotinate D-ribonucleotide. Nicotinate D-ribonucleotide + Diphosphate + CO2 <=> Quinolinate + 5-Phospho-alpha-D-ribose 1-diphosphate (R03348, EC 2.4.2.19). Catalysed by nicotinate-nucleotide pyrophosphorylase (carboxylating): XF_1925.
Step 4: Nicotinate D-ribonucleotide <=> Deamino-NAD+. ATP + Nicotinate D-ribonucleotide <=> Diphosphate + Deamino-NAD+ (R03005, EC 2.7.7.18). Catalysed by nicotinate-nucleotide adenylyltransferase: XF_2179.
Step 5: Deamino-NAD+ => NAD+. ATP + Deamino-NAD+ + L-Glutamine + H2O <=> AMP + Diphosphate + NAD+ + L-Glutamate (R00257, EC 6.3.5.1). Catalysed by NAD+ synthase (glutamine-hydrolysing): XF_1961.

Further reactions:
* Nicotinate D-ribonucleotide <=> Nicotinate. Nicotinate D-ribonucleotide + Diphosphate + ADP + Orthophosphate <=> Nicotinate + 5-Phospho-alpha-D-ribose 1-diphosphate + ATP + H2O + H+ (R01724, EC 6.3.4.21). Catalysed by nicotinate phosphoribosyltransferase: XF_1097.
* Nicotinate D-ribonucleotide => Nicotinate D-ribonucleoside. Nicotinate D-ribonucleotide + H2O <=> Nicotinate D-ribonucleoside + Orthophosphate (R03346, EC 3.1.3.5). Catalysed by 5'-nucleotidase: XF_2089; 5'/3'-nucleotidase: XF_0858.
* Deamino-NAD+ => Nicotinate D-ribonucleotide. Deamino-NAD+ + H2O <=> AMP + Nicotinate D-ribonucleotide (R03004, EC 3.6.1.9). Catalysed by nucleoside triphosphate diphosphatase: XF_0186.
* Nicotinamide => Nicotinate. Nicotinamide + H2O <=> Nicotinate + Ammonia (R01268, EC 3.5.1.19). Catalysed by nicotinamidase/pyrazinamidase: XF_2274.
* NAD+ => Nicotinamide D-ribonucleotide. NAD+ + H2O <=> AMP + Nicotinamide D-ribonucleotide (R00103, EC 3.6.1.9). Catalysed by nucleoside triphosphate diphosphatase: XF_0186.
* Nicotinamide D-ribonucleotide <=> NAD+. ATP + Nicotinamide D-ribonucleotide <=> Diphosphate + NAD+ (R00137, EC 2.7.7.18). Catalysed by nicotinate-nucleotide adenylyltransferase: XF_2179.
* NAD+ => NADP+. ATP + NAD+ <=> ADP + NADP+ (R00104, EC 2.7.1.23). Catalysed by NAD+ kinase: XF_2090.
* Nicotinamide D-ribonucleotide => Nicotinate D-ribonucleotide. Nicotinamide D-ribonucleotide + H2O <=> Nicotinate D-ribonucleotide + Ammonia (R02322, EC 3.5.1.42). Catalysed by nicotinamide-nucleotide amidase: XF_0086.
* Nicotinamide D-ribonucleotide => Nicotinamide-beta-riboside. Nicotinamide D-ribonucleotide + H2O <=> Nicotinamide-beta-riboside + Orthophosphate (R02323, EC 3.1.3.5). Catalysed by 5'-nucleotidase: XF_2089; 5'/3'-nucleotidase: XF_0858.

Modules complete in this genome:
* NAD biosynthesis, aspartate => quinolinate => NAD (M00115)
